Model Exported from COBRA Toolbox (emilpaulitz/PCM): porphyrin and chlorophyll metabolism
Organism: an organism or community that the file does not name
29 reactions and 28 genes.

- NADPH + Divinyl chlorophyllide a ⇌ NADP+ + H+, proton + Chlorophyllide a in the chloroplast. chlorophyllide-a:NADP+ oxidoreductase (EC 1.3.1.75), encoded by ATIshikawa_5G26220. KEGG R06272; MetaNetX MNXR192196.
- NADP+ + Chlorophyllide a ⇌ NADPH + H+, proton + Protochlorophyllide in the chloroplast. Chlorophyllide-a:NADP+ 7,8-oxidoreductase (EC 1.3.1.33), encoded by ATIshikawa_4G35000 or ATIshikawa_5G52840. KEGG R03845; MetaNetX MNXR148407.
- NADPH + H+, proton + L-Glutamyl-tRNA(Glu) ⇌ NADP+ + tRNA(Glu) + S-4-Amino-5-oxopentanoate in the chloroplast. L-glutamate-semialdehyde: NADP+ oxidoreductase(L-glutamyl-tRNA(Glu)-forming) (EC 1.2.1.70), no gene assigned. KEGG R04109; MetaNetX MNXR145077.
- S-4-Amino-5-oxopentanoate → 5-Aminolevulinate in the chloroplast. (S)-4-Amino-5-oxopentanoate 4,5-aminomutase (EC 5.4.3.8), encoded by ATIshikawa_3G44210 or ATIshikawa_5G61890. Rhea 14265, 14266; KEGG R02272; MetaNetX MNXR99850.
- 2 5-Aminolevulinate → 2 H2O, water + H+, proton + Porphobilinogen in the chloroplast. porphobilinogen synthase (EC 4.2.1.24), encoded by ATIshikawa_1G62370. Rhea 24064, 24065; KEGG R00036; MetaNetX MNXR103095.
- H2O, water + 4 Porphobilinogen → 4 Ammonia + Hydroxymethylbilane in the chloroplast. uroporphyrinogen I synthetase d0 (EC 2.5.1.61), encoded by ATIshikawa_5G16920. Rhea 13185, 13186; KEGG R00084; MetaNetX MNXR100658.
- Hydroxymethylbilane ⇌ H2O, water + Uroporphyrinogen_III in the chloroplast. URO-synthase_d0 (EC 4.2.1.75), encoded by ATIshikawa_2G25990. Rhea 18965, 18966; KEGG R03165; MetaNetX MNXR105139.
- H2O, water + Adenosine 5-triphosphate + Magnesium_cation + Protoporphyrin ⇌ Adenosine 5-diphosphate + Orthophosphate + 3 H+, proton + Magnesium_protoporphyrin in the chloroplast. Mg-protoporphyrin IX magnesio-lyase d0 (EC 6.6.1.1), encoded by (ATIshikawa_1G17410 and (ATIshikawa_4G26140 or ATIshikawa_5G45020) and ATIshikawa_5G21360) or (ATIshikawa_1G17410 and ATIshikawa_5G21360 and (ATIshikawa_4G26140 or ATIshikawa_5G45020)). KEGG R03877; MetaNetX MNXR145692.
- NADP+ + Divinyl chlorophyllide a ⇌ NADPH + 3 H+, proton + Divinylprotochlorophyllide in the chloroplast. chlorophyllide-a:NADP+ 7,8-oxidoreductase (EC 1.3.1.33), encoded by ATIshikawa_4G35000 or ATIshikawa_5G52840. KEGG R06286; MetaNetX MNXR151308.
- NADPH + H+, proton + Divinylprotochlorophyllide → NADP+ + Protochlorophyllide in the chloroplast. chlorophyllide-a:NADP+ oxidoreductase (EC 1.3.1.75), encoded by ATIshikawa_5G26220. KEGG R06896; MetaNetX MNXR151370.
- NADPH + O2, oxygen + H+, proton + Chlorophyllide a → H2O, water + NADP+ + 7(1)-Hydroxychlorophyllide_a in the chloroplast. chlorophyllide-a,NADPH:oxygen 7(1)-oxidoreductase (hydroxylating) (EC 1.14.13.122), encoded by ATIshikawa_1G42900. KEGG R08203; MetaNetX MNXR191314.
- O2, oxygen + 4 H+, proton + 4 Fe2+ ⇌ 2 H2O, water + 4 Fe3+ in the chloroplast. Fe(II):oxygen oxidoreductase; (EC 1.16.3.1), encoded by At2g40300 or At5g01600 or At3g11050 or At3g56090. Rhea 11148, 11149; KEGG R00078; MetaNetX MNXR99561.
- NADPH + O2, oxygen + H+, proton + 7(1)-Hydroxychlorophyllide_a → 2 H2O, water + NADP+ + Chlorophyllide_b in the chloroplast. 7(1)-hydroxychlorophyllide-a,NADPH:oxygen 7(1)-oxidoreductase (EC 1.14.13.122), encoded by ATIshikawa_1G42900. KEGG R08204; MetaNetX MNXR191852.
- 2 H+, proton + [PR010401] Phytyl_diphosphate + Chlorophyllide_b ⇌ Diphosphate, Pyrophosphate + [PR010401] Chlorophyll_b in the chloroplast. chlorophyll synthase (EC 2.5.1.62), encoded by ATIshikawa_3G47130. KEGG R09067; MetaNetX MNXR153196.
- H+, proton + Chlorophyllide a + [PR010401] Phytyl_diphosphate ⇌ Diphosphate, Pyrophosphate + [PR010401] Chlorophyll_a in the chloroplast. chlorophyll synthase (EC 2.5.1.62), encoded by ATIshikawa_3G47130. KEGG R06284; MetaNetX MNXR192198.
- NAD+ + 7(1)-Hydroxychlorophyll_a ⇌ NADH + [PR010401] Chlorophyll_b in the chloroplast. chlorophyllide b reductase d0 (EC 1.1.1.294), encoded by ATIshikawa_5G13670. KEGG R09069; MetaNetX MNXR191350.
- NADP+ + 7(1)-Hydroxychlorophyll_a ⇌ NADPH + [PR010401] Chlorophyll_b in the chloroplast. chlorophyllide b reductase d0 (EC 1.1.1.294), encoded by ATIshikawa_5G13670. KEGG R09070; MetaNetX MNXR191352.
- NAD+ + 7(1)-Hydroxychlorophyllide_a ⇌ NADH + H+, proton + Chlorophyllide_b in the chloroplast. chlorophyllide b reductase d0 (EC 1.1.1.294), encoded by ATIshikawa_5G13670. KEGG R08914; MetaNetX MNXR191337.
- 2 NADPH + 2 O2, oxygen + 2 H+, proton + Chlorophyllide a → 3 H2O, water + 2 NADP+ + Chlorophyllide_b in the chloroplast. chlorophyllide-a oxygenase (EC 1.14.13.122), encoded by ATIshikawa_1G42900. KEGG R10080; MetaNetX MNXR191385.
- NADP+ + 7(1)-Hydroxychlorophyllide_a ⇌ NADPH + H+, proton + Chlorophyllide_b in the chloroplast. chlorophyllide b reductase d0 (EC 1.1.1.294), encoded by ATIshikawa_5G13670. KEGG R08915; MetaNetX MNXR191339.
- 4 H+, proton + Uroporphyrinogen_III → 4 CO2, carbon dioxide + Coproporphyrinogen_III in the chloroplast. uroporphyrinogen III decarboxylase d0 (EC 4.1.1.37), encoded by ATIshikawa_2G39700 or ATIshikawa_3G23990. Rhea 19865, 19866; KEGG R03197; MetaNetX MNXR105140.
- O2, oxygen + 2 H+, proton + Coproporphyrinogen_III → 2 H2O, water + 2 CO2, carbon dioxide + Protoporphyrinogen_IX in the chloroplast. coproporphyrinogen III oxidase d0 (EC 1.3.3.3), encoded by ATIshikawa_1G12430 or ATIshikawa_4G13530. Rhea 18257, 18258; KEGG R03220; MetaNetX MNXR96880.
- 3 O2, oxygen + Protoporphyrinogen_IX → 3 Hydrogen peroxide + Protoporphyrin in the chloroplast. protoporphyrinogen-IX:oxygen oxidoreductase (EC 1.3.3.4), encoded by ATIshikawa_4G11920. Rhea 25576, 25577; KEGG R03222; MetaNetX MNXR195547.
- Protoporphyrin + Fe2+ ⇌ 2 H+, proton + Heme in the chloroplast. protoheme ferro-lyase (protoporphyrin-forming) (EC 4.98.1.1), encoded by At5g26030 or At2g30390. Rhea 22584, 22585; KEGG R00310; MetaNetX MNXR99471.
- NADPH + O2, oxygen + H+, proton + Magnesium protoporphyrin monomethyl ester → H2O, water + NADP+ + 13(1)-Hydroxy-magnesium-protoporphyrin IX 13-monomethyl ester in the chloroplast. magnesium-protoporphyrin IX monomethyl ester (oxidative) cyclase (EC 1.14.13.81), encoded by ATIshikawa_3G52020. Rhea 24272, 24273; KEGG R06265; MetaNetX MNXR145697.
- NADPH + O2, oxygen + H+, proton + 13(1)-Hydroxy-magnesium-protoporphyrin IX 13-monomethyl ester → 2 H2O, water + NADP+ + 13(1)-Oxo-magnesium-protoporphyrin IX 13-monomethyl ester in the chloroplast. magnesium-protoporphyrin IX monomethyl ester (oxidative) cyclase (EC 1.14.13.81), encoded by ATIshikawa_3G52020. Rhea 20541, 20542; KEGG R06266; MetaNetX MNXR101719.
- NADPH + O2, oxygen + 13(1)-Oxo-magnesium-protoporphyrin IX 13-monomethyl ester → 2 H2O, water + NADP+ + Divinylprotochlorophyllide in the chloroplast. magnesium-protoporphyrin IX monomethyl ester (oxidative) cyclase (EC 1.14.13.81), encoded by ATIshikawa_3G52020. KEGG R06267; MetaNetX MNXR145689.
- S-Adenosylmethionine + Magnesium_protoporphyrin ⇌ Adenosylhomocysteine + Magnesium protoporphyrin monomethyl ester in the chloroplast. S-adenosyl-L-methionine:magnesium-protoporphyrin-IX O-methyltransferase (EC 2.1.1.11), encoded by ATIshikawa_4G32550. KEGG R04237; MetaNetX MNXR145699.
- Adenosine 5-triphosphate + Glutamate + tRNA(Glu) → Diphosphate, Pyrophosphate + Adenosine 5-monophosphate + L-Glutamyl-tRNA(Glu) in the chloroplast. glutamate-tRNA synthetase (EC 6.1.1.17), no gene assigned. KEGG R05578; MetaNetX MNXR145081.